One subsystem of m9-EX_glc_e7.44-osmotic_stress_60minContext_Model (extrevaro/e-merlin), a genome-scale metabolic model of Pseudomonas putida KT2440: 17 reactions and 11 genes.
The model file names no subsystems; reactions are grouped by the subsystem or pathway that their identifiers have in BiGG, VMH, KEGG or MetaCyc, so a group may be only a fragment of its pathway.

1. Murein L,D-endopeptidase (murein3px3p) (periplasm)
   H2O + Two disacharide linked murein units, tripeptide crosslinked tripeptide (A2pm->A2pm) (middle of chain) => Two linked disacharide tripeptide murein units (uncrosslinked, middle of chain)  (periplasm)

2. Murein lytic transglycosylase (murein3p3p) (periplasm)
   Two linked disacharide tripeptide murein units (uncrosslinked, middle of chain) => 2 N-Acetyl-D-glucosamine(anhydrous)N-Acetylmuramyl-tripeptide  (periplasm)
   Genes: PP_2130 or PP_4805 or PP_4971

3. N-Acetyl-D-glucosamine(anhydrous)N-Acetylmuramyl-tripeptide amidase (periplasm)
   N-Acetyl-D-glucosamine(anhydrous)N-Acetylmuramyl-tripeptide + H2O => L-alanine-D-glutamate-meso-2,6-diaminoheptanedioate + N-Acetyl-D-glucosamine(anhydrous)N-Acetylmuramic acid  (periplasm)
   Genes: PP_4897

4. Tripeptide (LalaDgluMdap) transport via ABC system (periplasm)
   L-alanine-D-glutamate-meso-2,6-diaminoheptanedioate [periplasm] + ATP C10H12N5O13P3 [cytosol] + H2O [cytosol] => ADP C10H12N5O10P2 [cytosol] + L-alanine-D-glutamate-meso-2,6-diaminoheptanedioate [cytosol] + H+ [cytosol] + Phosphate [cytosol]
   Genes: PP_4147 or PP_4148 or PP_4149 or PP_4150

5. Murein lytic transglycosylase (murein4p4p) (periplasm)
   Two linked disacharide tetrapeptide murein units (uncrosslinked, middle of chain) => 2 N-Acetyl-D-glucosamine(anhydrous)N-Acetylmuramyl-tetrapeptide  (periplasm)
   Genes: PP_2130 or PP_4805 or PP_4971

6. N-Acetyl-D-glucosamine(anhydrous)N-Acetylmuramyl-tetrapeptide amidase (periplasm)
   N-Acetyl-D-glucosamine(anhydrous)N-Acetylmuramyl-tetrapeptide + H2O => L-alanine-D-glutamate-meso-2,6-diaminoheptanedioate-D-alanine + N-Acetyl-D-glucosamine(anhydrous)N-Acetylmuramic acid  (periplasm)
   Genes: PP_4897

7. Tetrapeptide (LalaDgluMdapDala) transport via ABC system (periplasm)
   L-alanine-D-glutamate-meso-2,6-diaminoheptanedioate-D-alanine [periplasm] + ATP C10H12N5O13P3 [cytosol] + H2O [cytosol] => ADP C10H12N5O10P2 [cytosol] + L-alanine-D-glutamate-meso-2,6-diaminoheptanedioate-D-alanine [cytosol] + H+ [cytosol] + Phosphate [cytosol]
   Genes: PP_4147 or PP_4148 or PP_4149 or PP_4150

8. Tetrapeptide L,D-carboxypeptidase
   L-alanine-D-glutamate-meso-2,6-diaminoheptanedioate-D-alanine + H2O => D-Alanine + L-alanine-D-glutamate-meso-2,6-diaminoheptanedioate  (cytosol)
   Genes: PP_4799

9. Murein lytic transglycosylase (murein4p3p) (periplasm)
   Two linked disacharide tetrapeptide and tripeptide murein units (uncrosslinked, middle of chain) => N-Acetyl-D-glucosamine(anhydrous)N-Acetylmuramyl-tripeptide + N-Acetyl-D-glucosamine(anhydrous)N-Acetylmuramyl-tetrapeptide  (periplasm)
   Genes: PP_2130 or PP_4805 or PP_4971

10. Murein lytic transglycosylase (murein4px4p4p) (periplasm)
   Three disacharide linked murein units (tetrapeptide crosslinked tetrapeptide (A2pm->D-ala), one uncrosslinked tetrapaptide) (middle of chain) => N-Acetyl-D-glucosamine(anhydrous)N-Acetylmuramyl-tetrapeptide + Two disacharide linked murein units, tetrapeptide corsslinked tetrapeptide (A2pm->D-ala) (middle of chain)  (periplasm)
   Genes: PP_2130 or PP_4805 or PP_4971

11. UDP-N-acetylmuramoyl-L-alanyl-D-gamma-glutamyl-meso-2,6-diaminopimelate-D-alanine L,D-carboxypeptidase
   H2O + UDP-N-acetylmuramoyl-L-alanyl-D-gamma-glutamyl-meso-2,6-diaminopimelate-D-alanine => D-Alanine + UDP-N-acetylmuramoyl-L-alanyl-D-gamma-glutamyl-meso-2,6-diaminopimelate  (cytosol)
   Genes: PP_4799

12. N-Acetyl-D-glucosamine(anhydrous)N-Acetylmuramyl-tetrapeptide L,D-carboxypeptidase
   N-Acetyl-D-glucosamine(anhydrous)N-Acetylmuramyl-tetrapeptide + H2O => D-Alanine + N-Acetyl-D-glucosamine(anhydrous)N-Acetylmuramyl-tripeptide  (cytosol)
   Genes: PP_4799

13. N-Acetyl-D-glucosamine(anhydrous)N-Acetylmuramyl-tripeptide beta -1,4-N-acetylglucosaminidase
   N-Acetyl-D-glucosamine(anhydrous)N-Acetylmuramyl-tripeptide + H2O => N-Acetyl-D-glucosamine + 1,6-anhydrous-N-Acetylmuramyl-tripeptide  (cytosol)
   Genes: PP_2145

14. N-Acetyl-D-glucosamine(anhydrous)N-Acetylmuramyl-tetrapeptide beta -1,4-N-acetylglucosaminidase
   N-Acetyl-D-glucosamine(anhydrous)N-Acetylmuramyl-tetrapeptide + H2O => N-Acetyl-D-glucosamine + 1,6-anhydrous-N-Acetylmuramyl-tetrapeptide  (cytosol)
   Genes: PP_2145

15. Anhydrous-N-Acetylmuramyl-tetrapeptide L,D-carboxypeptidase
   1,6-anhydrous-N-Acetylmuramyl-tetrapeptide + H2O => D-Alanine + 1,6-anhydrous-N-Acetylmuramyl-tripeptide  (cytosol)
   Genes: PP_4799

16. N-Acetyl-D-glucosamine(anhydrous)N-Acetylmuramyl beta -1,4-N-acetylglucosaminidase
   N-Acetyl-D-glucosamine(anhydrous)N-Acetylmuramic acid + H2O => N-Acetyl-D-glucosamine + 1,6-anhydrous-N-Acetylmuramate  (cytosol)
   Genes: PP_2145

17. 1,6-anhydrous-N-Acetylmuramate kinase
   ATP C10H12N5O13P3 + 1,6-anhydrous-N-Acetylmuramate + H2O => N-acetylmuramate 6-phosphate + ADP C10H12N5O10P2 + H+  (cytosol)
   Genes: PP_0434

Genes: PP_4799, PP_0434, PP_2130, PP_4805, PP_4971, PP_4147, PP_4148, PP_4149, PP_4150, PP_4897, PP_2145

Subsystem: Murein Recycling